Lysine metabolism in an organism or community that the file does not name
Subsystem of SRR9220051.asm1 (Gibbons-Lab/2021_microbiome_course_data), a genome-scale metabolic model of an organism or community that the file does not name. It holds 11 reactions and 11 genes.
The model file names no subsystems; reactions are grouped by the subsystem or pathway that their identifiers have in BiGG, VMH, KEGG or MetaCyc, so a group may be only a fragment of its pathway.

- 5-Aminopentanoate + 2-Oxoglutarate ⇌ L-Glutamate + 5-Oxopentanoate in the cytosol. 5-aminopentanoate:2-oxoglutarate aminotransferase (EC 2.6.1.48), encoded by k141_72_5.
- H2O + NAD+ + 5-Oxopentanoate ⇌ Glutarate + 2 H+ + NADH in the cytosol. Glutarate-semialdehyde:NAD+ oxidoreductase (EC 1.2.1.20), encoded by k141_72_4 or k141_92_16.
- ATP + CoA + Glutarate → ADP + Glutaryl-CoA mitochondria + Phosphate in the cytosol. Glutaryl-CoA synthetase (EC 6.2.1.6), encoded by k141_138_26.
- S-Glutaryldihydrolipoamide + CoA ⇌ Dihydrolipoamide + Glutaryl-CoA mitochondria in the cytosol. Glutaryl CoAdihydrolipoamide S succinyltransferase (EC 2.3.1.61), encoded by k141_138_28 or k141_138_29.
- FAD + Glutaryl-CoA mitochondria + H+ → Crotonoyl-CoA + CO2 + FADH2 in the cytosol. Glutaryl-CoA dehydrogenase (citosol) (EC 1.3.8.6, 1.3.99.7), encoded by k141_258_80.
- 2-Oxoglutarate + Glutarate + O2 → (S)-2-Hydroxyglutarate + CO2 + Succinate in the cytosol. Glutarate hydroxylase, encoded by k141_72_2.
- L-Lysine ⇌ D-Lysine in the cytosol. Lysine racemase (EC 5.1.1.5, 5.1.1.9), encoded by k141_89_20.
- FAD + H2O + D-Lysine → 6-Amino-2-oxohexanoate + FADH2 + Ammonium in the cytosol. D Amino acid dehydrogenase, encoded by k141_22_21.
- 2-Oxoglutarate + D-Lysine ⇌ 6-Amino-2-oxohexanoate + D-Glutamate in the cytosol. D Lysine2 oxoglutarate aminotransferase, encoded by k141_89_19.
- D-Lysine + Pyruvate ⇌ 6-Amino-2-oxohexanoate + D-Alanine in the cytosol. D Lysinepyruvate aminotransferase, encoded by k141_89_19.
- 2 Oxoadipate + H+ + Lipoamide → S-Glutaryldihydrolipoamide + CO2 in the cytosol. 2 Oxoadipatelipoamde 2 oxidoreductase decarboxylating and acceptor succinylating (EC 1.2.4.2), encoded by k141_138_28.

Genes: k141_72_5, k141_22_21, k141_89_19, k141_138_26, k141_138_28, k141_138_29, k141_72_2, k141_258_80, k141_89_20, k141_72_4, k141_92_16